A KEGG organism pathway
Organism: Thalassospira sp. A40-3 (Prokaryotes > Bacteria > Alphaproteobacteria > Thalassospira)
Derived from the reference map by orthology, which does not show that the pathway is active here.
Only part of this genome's gene assignments is listed here.

Interactions and regulation (reference wiring, genes placed by orthology):
- Key: -> activation, -| inhibition, => induced expression, =| repressed expression, --- binding, -+- dissociation, ..> indirect effect, -/- lost interaction, ... state change.
- IT893_16660 [MMAB] -> Cob(II)alamin (binding/association)
- Cobamide coenzyme -> scpA/IT893_17125 [MUT]
- Cobamide coenzyme --- meaB
- meaB --- scpA/IT893_17125 [MUT]

Genes:
- metH (IT893_14680): methionine synthase [K00548; EC 2.1.1.13]
- IT893_16660: cob(I)yrinic acid a,c-diamide adenosyltransferase [K00798; EC 2.5.1.17]
- IT893_17125: methylmalonyl-CoA mutase small subunit [K01847; EC 5.4.99.2]
- scpA (IT893_17130): methylmalonyl-CoA mutase [K01847; EC 5.4.99.2]
- meaB (IT893_17135): GTPase [K07588; EC 3.6.5.-]

This pathway is Cobalamin transport and metabolism - Thalassospira sp. A40-3.
KEGG pathway thai04980
Class: Organismal Systems > Digestive system
